Model Exported from COBRA Toolbox (emilpaulitz/PCM): Porphyrin metabolism
Organism: an organism or community that the file does not name
4 reactions and 5 genes.

- Uroporphyrinogen I => 4 CO2, carbon dioxide + Coproporphyrinogen I in the chloroplast. uroporphyrinogen I carboxy-lyase (EC 4.1.1.37), encoded by LOC100835226. Imported from aragem model, gpr from Uniprot
- 2 S-Adenosylmethionine + Uroporphyrinogen_III => 2 Adenosylhomocysteine + Precorrin 2 in the chloroplast. S-adenosyl-L-methionine:uroporphyrinogen-III C-methyltransferase (EC 2.1.1.107), encoded by LOC100843265. Imported from aragem model, gpr from Uniprot
- 2 S-Adenosylmethionine + Coproporphyrinogen_III => 2 CO2, carbon dioxide + 2 L-Methionine + Protoporphyrinogen_IX + 2 5'-Deoxyadenosine in the chloroplast. coproporphyrinogen-III:S-adenosyl-L-methionine oxidoreductase(decarboxylating) (EC 1.3.98.3), encoded by Potri.015G090400 or Potri.012G092900. Evidence and GPR from Uniprot or BRENDA
- H2O, water + 2 H+, proton + [PR010301] trans_trans-Farnesyl_diphosphate + Heme => Diphosphate, Pyrophosphate + Heme O in the chloroplast. (2E,6E)-farnesyl-diphosphate:protoheme IX farnesyltranstransferase (EC 2.5.1.141), encoded by Potri.002G216100. Evidence and GPR from Uniprot or BRENDA